A KEGG organism pathway
Organism: Shewanella sp. WE21 (Prokaryotes > Bacteria > other Gammaproteobacteria > Shewanella)
The steps and any description are KEGG's general ones. This genome's genes are matched to them by orthology.

Genes:
  CKQ84_01565: ribonuclease 3 [K03685; EC 3.1.26.3]
  CKQ84_04585: oligoribonuclease [K13288; EC 3.1.-.-]
  CKQ84_11865: oligoribonuclease [K13288; EC 3.1.-.-]
  CKQ84_11525: serine protein kinase RIO [K07178; EC 2.7.11.1]

The pathway described above: Ribosome biogenesis in eukaryotes - Shewanella sp. WE21
KEGG pathway shew03008
Class: Genetic Information Processing > Translation
